Lysine degradation in Mannheimia haemolytica M42548
Subsystem of KBase model GCF_000376645.1, a genome-scale metabolic model of Mannheimia haemolytica M42548. It holds 3 reactions and 2 genes.
The model file names no subsystems; reactions are grouped by the subsystem or pathway that their identifiers have in BiGG, VMH, KEGG or MetaCyc, so a group may be only a fragment of its pathway.

1. 6-Amino-2-oxohexanoate cyclation
   2-Oxo-6-aminocaproate => H2O + H+ + delta1-Piperideine-2-carboxylate  (cytosol)
   KEGG R04175

2. L-Lysine 2,3-aminomutase, EC 5.4.3.2
   L-Lysine <=> L-beta-Lysine  (cytosol)
   Genes: MHH_RS24005
   KEGG R00461

3. Butanoyl-CoA:(acceptor) 2,3-oxidoreductase, EC 1.3.1.44, 1.3.8.1
   NADH + H+ + Crotonyl-CoA => NAD + Butyryl-CoA  (cytosol)
   Genes: MHH_RS17160
   KEGG R01171

Genes: MHH_RS24005, MHH_RS17160